# De Novo Triacylglycerol Biosynthesis TG(i-20:0/i-12:0/i-13:0) (SMP0040378, PW041282)

Organism: Homo sapiens
Category: Metabolic

## Summary
A triglyceride (TG, triacylglycerol, TAG, or triacylglyceride) is an ester derived from glycerol and three fatty acids. Triglycerides are the main constituents of body fat in humans and other animals, as well as vegetable fat. They are also present in the blood to enable the bidirectional transference of adipose fat and blood glucose from the liver, and are a major component of human skin oils. (Wikipedia) De novo biosynthesis of triglycerides is also known as the phosphatidic acid pathway, and it is mainly associated with the liver and adipose tissue. All membrane-localized enzymes are coloured dark green in the image. First, dihydroxyacetone phosphate (or glycerone phosphate) from glycolysis is used by the cytosolic enzyme glycerol-3-phosphate dehydrogenase [NAD(+)] to synthesize sn-glycerol 3-phosphate. Second, the mitochondrial outer membrane enzyme glycerol-3-phosphate acyltransferase esterifies an acyl-group to the sn-1 position of sn-glycerol 3-phosphate to form 1-acyl-sn-glycerol 3-phosphate (lysophosphatidic acid or LPA). The next three steps are localized to the endoplasmic reticulum membrane. The enzyme 1-acyl-sn-glycerol-3-phosphate acyltransferase converts LPA into phosphatidic acid (1,2-diacyl-sn-glycerol 3-phosphate) by esterifying an acyl-group to the sn-2 position of the glycerol backbone. Next, magnesium-dependent phosphatidate phosphatase catalyzes the conversion of phosphatidic acid into diacylglycerol. Last, the enzyme diacylglycerol O-acyltransferase synthesizes triacylglycerol from diacylglycerol and a fatty acyl-CoA.

## Proteins
Glycerol-3-phosphate acyltransferase 1, mitochondrial (GPAM, Q9HCL2); Glycerol-3-phosphate dehydrogenase [NAD(+)], cytoplasmic (GPD1, P21695); 1-acyl-sn-glycerol-3-phosphate acyltransferase alpha (AGPAT1, Q99943); Diacylglycerol O-acyltransferase 1 (DGAT1, O75907); Phosphatidate phosphatase LPIN1 (LPIN1, Q14693)

## Metabolites
Coenzyme A; DG(i-20:0/i-12:0/0:0); Dihydroxyacetone phosphate; Glycerol 3-phosphate; Hydrogen Ion; Isododecanoyl-CoA; Isoeicosanoyl-CoA; Isotridecanoyl-CoA; LPA(i-20:0/0:0); NAD; NADH; PA(i-20:0/i-12:0); Phosphate; TG(i-20:0/i-12:0/i-13:0); Water

## Steps
1. NADH + Dihydroxyacetone phosphate + Hydrogen Ion => NAD + Glycerol 3-phosphate; catalyst: Glycerol-3-phosphate dehydrogenase [NAD(+)], cytoplasmic (GPD1)
2. Isoeicosanoyl-CoA + Glycerol 3-phosphate => Coenzyme A + LPA(i-20:0/0:0); catalyst: Glycerol-3-phosphate acyltransferase 1, mitochondrial (GPAM)
3. LPA(i-20:0/0:0) + Isododecanoyl-CoA => Coenzyme A + PA(i-20:0/i-12:0); catalyst: 1-acyl-sn-glycerol-3-phosphate acyltransferase alpha (AGPAT1)
4. PA(i-20:0/i-12:0) + Water => DG(i-20:0/i-12:0/0:0) + Phosphate; catalyst: Phosphatidate phosphatase LPIN1 (LPIN1)
5. DG(i-20:0/i-12:0/0:0) + Isotridecanoyl-CoA => Coenzyme A + TG(i-20:0/i-12:0/i-13:0); catalyst: Diacylglycerol O-acyltransferase 1 (DGAT1)

## Linked pathways
Glycolysis via Dihydroxyacetone phosphate

## References
PMID 18238778, PMID 21873652, PMID 16214399, PMID 8944226, PMID 24549054, PMID 7772607, PMID 14702039, PMID 17974005